One subsystem of Path2Models BMID000000142085, a genome-scale metabolic model of Salmonella enterica subsp. enterica serovar Heidelberg str. B182: 29 reactions and 46 genes.
The model assigns no subsystems; reactions are grouped by the KEGG pathway of their KEGG reaction, so a group may be only a fragment of its pathway. Arrows are two-way because the pipeline did not curate directions.

- alpha-D-glucose 6-phosphate(2-) ⇌ alpha-D-glucose 1-phosphate(2-) in the intracellular. alpha-D-Glucose 1-phosphate 1,6-phosphomutase (EC 5.4.2.10, 5.4.2.2, 5.4.2.5, 5.4.2.6, 5.4.2.8), encoded by SU5_01382 or MetaCyc_GH9O_2836_MONOMER.
- H(+) + diphosphate(3-) + UDP-D-glucose(2-) ⇌ H(+) + UTP (3-) + alpha-D-glucose 1-phosphate(2-) in the intracellular. UTP:alpha-D-glucose-1-phosphate uridylyltransferase (EC 2.7.7.9), encoded by SU5_02359 or SU5_02692 or MetaCyc_GH9O_930_MONOMER or MetaCyc_GH9O_1487_MONOMER.
- alpha-D-galactose 1-phosphate(2-) + UDP-D-glucose(2-) ⇌ alpha-D-glucose 1-phosphate(2-) + UDP-alpha-D-galactose in the intracellular. UDP-glucose:alpha-D-galactose-1-phosphate uridylyltransferase (EC 2.7.7.12), encoded by SU5_01447 or MetaCyc_GH9O_2743_MONOMER.
- UDP-D-glucose(2-) ⇌ UDP-alpha-D-galactose in the intracellular. UDP-glucose 4-epimerase (EC 5.1.3.2), encoded by SU5_01448 or MetaCyc_GH9O_2742_MONOMER.
- H(+) + diphosphate(3-) + UDP-alpha-D-galactose ⇌ H(+) + UTP (3-) + alpha-D-galactose 1-phosphate(2-) in the intracellular. UTP:alpha-D-galactose-1-phosphate uridylyltransferase (EC 2.7.7.10), encoded by SU5_01447 or MetaCyc_GH9O_2743_MONOMER.
- H(+) + alpha-D-galactose 1-phosphate(2-) + ADP ⇌ ATP + D-galactopyranose in the intracellular. ATP:D-galactose 1-phosphotransferase (EC 2.7.1.6), encoded by SU5_01446.
- raffinose + D-galactopyranose ⇌ stachyose + H2O in the intracellular. R03634 (EC 3.2.1.22), encoded by SU5_0373.
- melibiose + D-galactopyranose ⇌ manninotriose + H2O in the intracellular. R05549 (EC 3.2.1.22), encoded by SU5_0373.
- H2O + raffinose ⇌ sucrose + D-galactopyranose in the intracellular. Raffinose galactohydrolase (EC 3.2.1.22), encoded by SU5_0373.
- H2O + 3-beta-D-galactosyl-sn-glycerol ⇌ alditol + D-galactopyranose in the intracellular. Galactosylglycerol galactohydrolase (EC 3.2.1.22), encoded by SU5_0373.
- H2O + Epimelibiose ⇌ D-mannopyranose + D-galactopyranose in the intracellular. Epimelibiose galactohydrolase (EC 3.2.1.22), encoded by SU5_0373.
- H2O + 1-O-β-D-glucopyranosyl-D-mannitol ⇌ D-glucitol + D-galactopyranose in the intracellular. Melibiitol galactohydrolase (EC 3.2.1.22), encoded by SU5_0373.
- H2O + alpha-D-galactosyl-(1->3)-1D-myo-inositol ⇌ myo-inositol + D-galactopyranose in the intracellular. 3-O-alpha-D-Galactosyl-1D-myo-inositol galactohydrolase (EC 3.2.1.22), encoded by SU5_0373.
- melibiose + H2O ⇌ D-glucopyranose + D-galactopyranose in the intracellular. melibiose galactohydrolase (EC 3.2.1.20, 3.2.1.22), encoded by SU5_0373.
- sucrose + H2O ⇌ beta-D-fructofuranose + D-glucopyranose in the intracellular. sucrose glucohydrolase (EC 3.2.1.10, 3.2.1.20, 3.2.1.26, 3.2.1.48), encoded by SU5_01093 or SU5_0114.
- 2 H(+) + D-tagatose 1,6-bisphosphate + UDP ⇌ UTP (3-) + D-tagatofuranose 6-phosphate(2-) in the intracellular. UTP:D-Tagatose 6-phosphate 1-phosphotransferase (EC 2.7.1.11), encoded by SU5_0160 or SU5_01945.
- H(+) + NADH(2-) + D-tagatofuranose 6-phosphate(2-) ⇌ galactitol 1-phosphate + NAD(+) in the intracellular. Galactitol-1-phosphate:NAD oxidoreductase (EC 1.1.1.-, 1.1.1.251), encoded by SU5_03749 or MetaCyc_GH9O_4061_MONOMER.
- 2 H(+) + galactitol 1-phosphate + Protein histidine ⇌ galactitol + Protein N(pi)-phospho-L-histidine in the intracellular. Protein-N(pai)-phosphohistidine:sugar N(pai)-phosphotransferase (EC 2.7.1.69), encoded by SU5_02225 or SU5_02226 or SU5_02228 or SU5_03527 or SU5_03528 or SU5_03529 or SU5_03532 or SU5_03533 or SU5_03534 or SU5_03746 or SU5_03747 or SU5_03748 or SU5_04259 or SU5_04260 or SU5_04261.
- H(+) + D-tagatose 1,6-bisphosphate + ADP ⇌ ATP + D-tagatofuranose 6-phosphate(2-) in the intracellular. ATP:D-tagatose-6-phosphate 1-phosphotransferase (EC 2.7.1.11, 2.7.1.144, 2.7.1.145, 2.7.1.56), encoded by SU5_0160 or SU5_01945 or MetaCyc_GH9O_2011_MONOMER.
- 2 H(+) + D-tagatose 1,6-bisphosphate + CDP ⇌ CTP(3-) + D-tagatofuranose 6-phosphate(2-) in the intracellular. CTP:D-Tagatose 6-phosphate 1-phosphotransferase (EC 2.7.1.11), encoded by SU5_0160 or SU5_01945.
- 2 H(+) + D-tagatose 1,6-bisphosphate + IDP ⇌ ITP(3-) + D-tagatofuranose 6-phosphate(2-) in the intracellular. ITP:D-Tagatose 6-phosphate 1-phosphotransferase (EC 2.7.1.11), encoded by SU5_0160 or SU5_01945.
- UDP-alpha-D-galactose ⇌ UDP-alpha-D-galactofuranose in the intracellular. UDP-D-galactopyranose furanomutase (EC 5.4.99.9), encoded by MetaCyc_GH9O_2810_MONOMER.
- H(+) + alpha-D-glucose 6-phosphate(2-) + ADP ⇌ ATP + alpha-D-glucose in the intracellular. ATP:alpha-D-glucose 6-phosphotransferase (EC 2.7.1.1, 2.7.1.2), encoded by SU5_03010.
- H2O + alpha-D-glucose 6-phosphate(2-) ⇌ phosphate + alpha-D-glucose in the intracellular. alpha-D-Glucose 6-phosphate phosphohydrolase (EC 3.1.3.9), encoded by SU5_03010.
- D-tagatose 1,6-bisphosphate ⇌ D-glyceraldehyde 3-phosphate + glycerone phosphate in the intracellular. D-tagatose 1,6-bisphosphate D-glyceraldehyde-3-phosphate-lyase (glycerone-phosphate-forming) (EC 4.1.2.40), encoded by SU5_03744 or SU5_03745 or MetaCyc_GH9O_4053_MONOMER.
- pyruvate + D-glyceraldehyde 3-phosphate ⇌ 6-phosphonato-2-dehydro-3-deoxy-D-galactate(3-) in the intracellular. 2-dehydro-3-deoxy-D-galactonate-6-phosphate D-glyceraldehyde-3-phosphate-lyase (pyruvate-forming) (EC 4.1.2.21), encoded by SU5_04306 or MetaCyc_GH9O_4756_MONOMER.
- H(+) + ADP + 6-phosphonato-2-dehydro-3-deoxy-D-galactate(3-) ⇌ 2-dehydro-3-deoxy-D-galactonate + ATP in the intracellular. ATP:2-dehydro-3-deoxy-galactonokinase (EC 2.7.1.58), encoded by SU5_04307 or MetaCyc_GH9O_4757_MONOMER.
- D-galactonate ⇌ 2-dehydro-3-deoxy-D-galactonate + H2O in the intracellular. D-Galactonate hydro-lyase (EC 4.2.1.6), encoded by SU5_04305 or MetaCyc_GH9O_4755_MONOMER.
- H2O + N-acetyl-D-galactosamine 6-phosphate ⇌ acetate + D-galactosamine 6-phosphate in the intracellular. N-acetyl-D-galactosamine 6-phosphate amidohydrolase (EC 3.5.1.25), encoded by MetaCyc_GH9O_2856_MONOMER.

Subsystem: Galactose metabolism